One subsystem of KBase model GCF_000511405.1, a genome-scale metabolic model of Paenibacillus larvae subsp. larvae DSM 25430: 3 reactions and 4 genes.
The model file names no subsystems; reactions are grouped by the subsystem or pathway that their identifiers have in BiGG, VMH, KEGG or MetaCyc, so a group may be only a fragment of its pathway.

- ATP + Glucose-1-phosphate <-> PPi + ADPglucose in the cytosol. ATP:alpha-D-glucose-1-phosphate adenylyltransferase (EC 2.7.7.27), encoded by ERIC2_RS07080 and ERIC2_RS07075.
- H2O + Trehalose 6-phosphate <-> D-Glucose + D-glucose-6-phosphate in the cytosol. alpha,alpha-Trehalose-6-phosphate phosphoglucohydrolase (EC 3.2.1.122, 3.2.1.93), encoded by ERIC2_RS08480.
- CTP + Glucose-1-phosphate <-> PPi + CDP-glucose in the cytosol. CTP:alpha-D-glucose-1-phosphate cytidylyltransferase (EC 2.7.7.33), encoded by ERIC2_RS00985.

Genes: ERIC2_RS07080, ERIC2_RS07075, ERIC2_RS08480, ERIC2_RS00985

Subsystem: Starch and sucrose metabolism